Annotated_Hydrocow_Kbase (AzizBenA/iABA974_SoF1_GEM): Sulfur metabolism
Organism: an organism or community that the file does not name
8 reactions and 11 genes.
The model file names no subsystems; reactions are grouped by the subsystem or pathway that their identifiers have in BiGG, VMH, KEGG or MetaCyc, so a group may be only a fragment of its pathway.

1. thiosulfate:cyanide sulfurtranserase (rxn01416_c0), EC 2.8.1.1
   HCN + H2S2O3 <-> H+ + Sulfite + Thiocyanate  (cytosol)
   Genes: Annotated_genome.CDS.67

2. hydrogen-sulfide:NADP+ oxidoreductase (rxn00623_c0), EC 1.8.2.2, 1.8.1.2
   3 NADPH + 3 H+ + Sulfite -> 3 H2O + 3 NADP + H2S  (cytosol)
   Genes: Annotated_genome.CDS.2379

3. hydrogen-sulfide:flavocytochrome c oxidoreductase (rxn16341_c0), EC 1.8.2.3
   2 Cytochrome c3+ + H2S -> H+ + S + 2 Cytochrome c2+  (cytosol)
   Genes: Annotated_genome.CDS.4398

4. sulfide:quinone oxidoreductase (rxn40041_c0), EC 1.8.5.-
   H2S + C15602 <-> (Sulfide)n + Reduced quinone  (cytosol)
   Genes: Annotated_genome.CDS.116 and Annotated_genome.CDS.119 and Annotated_genome.CDS.1223

5. 3'-Phospho-5'-adenylyl sulfate 3'-phosphohydrolase (rxn00360_c0), EC 3.1.3.7
   H2O + 3-phosphoadenylylsulfate -> Phosphate + APS  (cytosol)
   Genes: Annotated_genome.CDS.2244

6. AMP,sulfite:acceptor oxidoreductase (adenosine-5'-phosphosulfate-forming) (rxn11934_c0), EC 1.8.99.2
   APS + FADH2 -> FAD + AMP + 2 H+ + Sulfite  (cytosol)
   Genes: Annotated_genome.CDS.2091 and Annotated_genome.CDS.2092

7. AMP,sulfite:thioredoxin-disulfide oxidoreductase(adenosine-5'-phosphosulfate-forming) (rxn05256_c0), EC 1.8.4.10
   APS + trdrd -> AMP + H+ + Sulfite + trdox  (cytosol)
   Genes: Annotated_genome.CDS.2377

8. adenosine 3',5'-bisphosphate,sulfite:oxidized-thioredoxin oxidoreductase (3'-phosphoadenosine-5'-phosphosulfate -forming) (rxn05239_c0), EC 1.8.4.8
   3-phosphoadenylylsulfate + trdrd -> Adenosine 3-5-bisphosphate + H+ + Sulfite + trdox  (cytosol)
   Genes: Annotated_genome.CDS.1405 or Annotated_genome.CDS.2377

Genes: Annotated_genome.CDS.2091, Annotated_genome.CDS.2092, Annotated_genome.CDS.2377, Annotated_genome.CDS.67, Annotated_genome.CDS.2244, Annotated_genome.CDS.1405, Annotated_genome.CDS.2379, Annotated_genome.CDS.4398, Annotated_genome.CDS.116, Annotated_genome.CDS.119, Annotated_genome.CDS.1223